One subsystem of EMBL GEMs Brevibacterium senegalense, a genome-scale metabolic model of Brevibacterium senegalense: 51 reactions and 29 genes.
The model file names no subsystems; reactions are grouped by the subsystem or pathway that their identifiers have in BiGG, VMH, KEGG or MetaCyc, so a group may be only a fragment of its pathway.

1. Acyl-CoA dehydrogenase (butanoyl-CoA), EC 1.3.99.3
   Butanoyl-CoA + FAD ⇌ Crotonoyl-CoA + FADH2  (cytosol)
   Genes: WP_019157677.1 or WP_019158292.1 or WP_019158293.1 or WP_019159164.1 or WP_019160134.1 or WP_026077288.1

2. 3-hydroxyacyl-CoA dehydratase (3-hydroxybutanoyl-CoA), EC 4.2.1.55
   (S)-3-Hydroxybutanoyl-CoA ⇌ Crotonoyl-CoA + H2O  (cytosol)
   Genes: WP_019157872.1 or WP_019158135.1 or WP_019158220.1 or WP_019158337.1 or WP_019158508.1 or WP_019158912.1 or WP_019159004.1 or WP_019160128.1

3. Acyl-CoA dehydrogenase (hexanoyl-CoA), EC 1.3.99.3
   FAD + Hexanoyl-CoA (n-C6:0CoA) ⇌ FADH2 + Trans-Hex-2-enoyl-CoA  (cytosol)
   Genes: WP_019157677.1 or WP_019158292.1 or WP_019158293.1 or WP_019159164.1 or WP_019160134.1 or WP_026077288.1

4. 3-hydroxyacyl-CoA dehydratase (3-hydroxyhexanoyl-CoA), EC 4.2.1.74
   (S)-3-Hydroxyhexanoyl-CoA ⇌ H2O + Trans-Hex-2-enoyl-CoA  (cytosol)
   Genes: WP_019157872.1 or WP_019158135.1 or WP_019158220.1 or WP_019158337.1 or WP_019158508.1 or WP_019158912.1 or WP_019159004.1 or WP_019160128.1

5. Acyl-CoA dehydrogenase (octanoyl-CoA), EC 1.3.99.3
   FAD + Octanoyl-CoA (n-C8:0CoA) ⇌ FADH2 + Trans-Oct-2-enoyl-CoA  (cytosol)
   Genes: WP_019157677.1 or WP_019158292.1 or WP_019158293.1 or WP_019159164.1 or WP_019160134.1 or WP_026077288.1

6. 3-hydroxyacyl-CoA dehydratase (3-hydroxyoctanoyl-CoA), EC 4.2.1.74
   (S)-3-Hydroxyoctanoyl-CoA ⇌ H2O + Trans-Oct-2-enoyl-CoA  (cytosol)
   Genes: WP_019157872.1 or WP_019158135.1 or WP_019158220.1 or WP_019158337.1 or WP_019158508.1 or WP_019158912.1 or WP_019159004.1 or WP_019160128.1

7. Acyl-CoA dehydrogenase (dodecanoyl-CoA), EC 1.3.99.3
   Dodecanoyl-CoA (n-C12:0CoA) + FAD → Trans-Dodec-2-enoyl-CoA + FADH2  (cytosol)
   Genes: WP_019157677.1 or WP_019158292.1 or WP_019158293.1 or WP_019159164.1 or WP_019160134.1 or WP_026077288.1

8. 3-hydroxyacyl-CoA dehydratase (3-hydroxydodecanoyl-CoA), EC 4.2.1.74
   (S)-3-Hydroxydodecanoyl-CoA ⇌ Trans-Dodec-2-enoyl-CoA + H2O  (cytosol)
   Genes: WP_019157872.1 or WP_019158135.1 or WP_019158220.1 or WP_019158337.1 or WP_019158508.1 or WP_019158912.1 or WP_019159004.1 or WP_019160128.1

9. Acyl-CoA dehydrogenase (tetradecanoyl-CoA), EC 1.3.99.3
   FAD + Tetradecanoyl-CoA (n-C14:0CoA) ⇌ FADH2 + Trans-Tetradec-2-enoyl-CoA  (cytosol)
   Genes: WP_019157677.1 or WP_019158292.1 or WP_019158293.1 or WP_019159164.1 or WP_019160134.1 or WP_026077288.1

10. 3-cis-2-trans-enoyl-CoA isomerase, EC 5.3.3.8
   Tetradecenoyl-CoA (n-C14:1CoA) ⇌ Trans-Tetradec-2-enoyl-CoA  (cytosol)
   Genes: WP_019158135.1 or WP_019158220.1 or WP_019158337.1 or WP_019158508.1 or WP_019158912.1 or WP_019159004.1 or WP_019160128.1

11. 3-hydroxyacyl-CoA dehydratase (3-hydroxytetradecanoyl-CoA), EC 4.2.1.74
   (S)-3-Hydroxytetradecanoyl-CoA ⇌ H2O + Trans-Tetradec-2-enoyl-CoA  (cytosol)
   Genes: WP_019157872.1 or WP_019158135.1 or WP_019158220.1 or WP_019158337.1 or WP_019158508.1 or WP_019158912.1 or WP_019159004.1 or WP_019160128.1

12. Acyl-CoA dehydrogenase (octadecanoyl-CoA)
   FAD + Stearoyl-CoA (n-C18:0CoA) ⇌ FADH2 + Trans-Octadec-2-enoyl-CoA  (cytosol)
   Genes: WP_019157677.1 or WP_019158292.1 or WP_019158293.1 or WP_019159164.1 or WP_019160134.1 or WP_026077288.1

13. 3-cis-2-trans-enoyl-CoA isomerase, EC 5.3.3.8
   Octadecenoyl-CoA (n-C18:1CoA) ⇌ Trans-Octadec-2-enoyl-CoA  (cytosol)
   Genes: WP_019158135.1 or WP_019158220.1 or WP_019158337.1 or WP_019158508.1 or WP_019158912.1 or WP_019159004.1 or WP_019160128.1

14. 3-hydroxyacyl-CoA dehydratase (3-hydroxyoctadecanoyl-CoA), EC 4.2.1.134
   (S)-3-Hydroxyoctadecanoyl-CoA ⇌ H2O + Trans-Octadec-2-enoyl-CoA  (cytosol)
   Genes: WP_019158135.1 or WP_019158220.1 or WP_019158337.1 or WP_019158508.1 or WP_019158912.1 or WP_019159004.1 or WP_019160128.1

15. 3-cis-2-trans-enoyl-CoA isomerase, EC 5.3.3.8
   Hexadecenoyl-CoA (n-C16:1CoA) ⇌ Trans-Hexadec-2-enoyl-CoA  (cytosol)
   Genes: WP_019158135.1 or WP_019158220.1 or WP_019158337.1 or WP_019158508.1 or WP_019158912.1 or WP_019159004.1 or WP_019160128.1

16. Acyl-CoA dehydrogenase (hexadecanoyl-CoA), EC 1.3.99.3
   FAD + Palmitoyl-CoA (n-C16:0CoA) ⇌ FADH2 + Trans-Hexadec-2-enoyl-CoA  (cytosol)
   Genes: WP_019157677.1 or WP_019158292.1 or WP_019158293.1 or WP_019159164.1 or WP_019160134.1 or WP_026077288.1

17. 3-hydroxyacyl-CoA dehydratase (3-hydroxyhexadecanoyl-CoA), EC 4.2.1.74
   (S)-3-Hydroxyhexadecanoyl-CoA ⇌ H2O + Trans-Hexadec-2-enoyl-CoA  (cytosol)
   Genes: WP_019157872.1 or WP_019158135.1 or WP_019158220.1 or WP_019158337.1 or WP_019158508.1 or WP_019158912.1 or WP_019159004.1 or WP_019160128.1

18. Acetyl-CoA C-acetyltransferase, EC 2.3.1.9
   2 Acetyl-CoA ⇌ Acetoacetyl-CoA + CoA  (cytosol)
   Genes: WP_019157424.1 or WP_019157787.1 or WP_019158074.1 or WP_019159811.1 or WP_019160144.1 or WP_026077332.1

19. 3-hydroxyacyl-CoA dehydrogenase (acetoacetyl-CoA), EC 1.1.1.35
   Acetoacetyl-CoA + H+ + NADH ⇌ (S)-3-Hydroxybutanoyl-CoA + NAD+  (cytosol)
   Genes: WP_019158135.1 or WP_019159064.1

20. 3-hydroxyacyl-CoA dehydrogenase (acetoacetyl-CoA), EC 1.1.1.35
   (S)-3-Hydroxybutanoyl-CoA + NAD+ → Acetoacetyl-CoA + H+ + NADH  (cytosol)
   Genes: WP_019158135.1 or WP_019159066.1

21. 3-ketoacyl-CoA thiolase, EC 2.3.1.9
   Acetoacetyl-CoA + CoA → 2 Acetyl-CoA  (cytosol)
   Genes: WP_019157424.1 or WP_019158074.1 or WP_019158576.1

22. Acetyl-CoA C-acyltransferase (butanoyl-CoA) (r), EC 2.3.1.9
   Acetyl-CoA + Butanoyl-CoA ⇌ 3-Oxohexanoyl-CoA + CoA  (cytosol)
   Genes: WP_019157424.1 or WP_019158074.1 or WP_019160144.1

23. 3-hydroxyacyl-CoA dehydrogenase (3-oxohexanoyl-CoA), EC 1.1.1.35
   3-Oxohexanoyl-CoA + H+ + NADH ⇌ (S)-3-Hydroxyhexanoyl-CoA + NAD+  (cytosol)
   Genes: WP_019158135.1 or WP_019159064.1

24. 3-hydroxyacyl-CoA dehydrogenase (3-oxohexanoyl-CoA), EC 1.1.1.35
   (S)-3-Hydroxyhexanoyl-CoA + NAD+ → 3-Oxohexanoyl-CoA + H+ + NADH  (cytosol)
   Genes: WP_019158135.1 or WP_019159066.1

25. Acetyl-CoA C-acyltransferase (hexanoyl-CoA) (r), EC 2.3.1.9
   Acetyl-CoA + Hexanoyl-CoA (n-C6:0CoA) ⇌ 3-Oxooctanoyl-CoA + CoA  (cytosol)
   Genes: WP_019157424.1 or WP_019158074.1 or WP_019160144.1

26. 3-hydroxyacyl-CoA dehydrogenase (3-oxooctanoyl-CoA), EC 1.1.1.35
   3-Oxooctanoyl-CoA + H+ + NADH ⇌ (S)-3-Hydroxyoctanoyl-CoA + NAD+  (cytosol)
   Genes: WP_019158135.1 or WP_019159064.1

27. 3-hydroxyacyl-CoA dehydrogenase (3-oxooctanoyl-CoA), EC 1.1.1.35
   (S)-3-Hydroxyoctanoyl-CoA + NAD+ → 3-Oxooctanoyl-CoA + H+ + NADH  (cytosol)
   Genes: WP_019158135.1 or WP_019159066.1

28. Acetyl-CoA C-acyltransferase (octanoyl-CoA) (r), EC 2.3.1.9
   Acetyl-CoA + Octanoyl-CoA (n-C8:0CoA) ⇌ 3-Oxodecanoyl-CoA + CoA  (cytosol)
   Genes: WP_019157424.1 or WP_019158074.1 or WP_019160144.1

29. 3-hydroxyacyl-CoA dehydrogenase (3-oxodecanoyl-CoA), EC 1.1.1.35
   3-Oxodecanoyl-CoA + H+ + NADH ⇌ (S)-3-Hydroxydecanoyl-CoA + NAD+  (cytosol)
   Genes: WP_019158135.1 or WP_019159064.1

30. 3-hydroxyacyl-CoA dehydratase (3-hydroxydecanoyl-CoA), EC 4.2.1.74
   (S)-3-Hydroxydecanoyl-CoA ⇌ Trans-Dec-2-enoyl-CoA + H2O  (cytosol)
   Genes: WP_019157872.1 or WP_019158135.1 or WP_019158220.1 or WP_019158337.1 or WP_019158508.1 or WP_019158912.1 or WP_019159004.1 or WP_019160128.1

31. Acyl-CoA dehydrogenase (decanoyl-CoA), EC 1.3.99.3
   Decanoyl-CoA (n-C10:0CoA) + FAD ⇌ Trans-Dec-2-enoyl-CoA + FADH2  (cytosol)
   Genes: WP_019157677.1 or WP_019158292.1 or WP_019158293.1 or WP_019159164.1 or WP_019160134.1 or WP_026077288.1

32. 3-hydroxyacyl-CoA dehydrogenase (3-oxodecanoyl-CoA), EC 1.1.1.35
   (S)-3-Hydroxydecanoyl-CoA + NAD+ → 3-Oxodecanoyl-CoA + H+ + NADH  (cytosol)
   Genes: WP_019158135.1 or WP_019159066.1

33. Acetyl-CoA C-acyltransferase (dodecanoyl-CoA) (r), EC 2.3.1.9
   Acetyl-CoA + Dodecanoyl-CoA (n-C12:0CoA) ⇌ 3-Oxotetradecanoyl-CoA + CoA  (cytosol)
   Genes: WP_019157424.1 or WP_019158074.1 or WP_019160144.1

34. 3-hydroxyacyl-CoA dehydrogenase (3-oxotetradecanoyl-CoA), EC 1.1.1.35
   3-Oxotetradecanoyl-CoA + H+ + NADH ⇌ (S)-3-Hydroxytetradecanoyl-CoA + NAD+  (cytosol)
   Genes: WP_019158135.1 or WP_019159064.1

35. 3-hydroxyacyl-CoA dehydrogenase (3-oxotetradecanoyl-CoA), EC 1.1.1.35
   (S)-3-Hydroxytetradecanoyl-CoA + NAD+ → 3-Oxotetradecanoyl-CoA + H+ + NADH  (cytosol)
   Genes: WP_019158135.1 or WP_019159066.1

36. Acetyl-CoA C-acyltransferase (tetradecanoyl-CoA) (r), EC 2.3.1.9
   Acetyl-CoA + Tetradecanoyl-CoA (n-C14:0CoA) ⇌ 3-Oxohexadecanoyl-CoA + CoA  (cytosol)
   Genes: WP_019157424.1 or WP_019158074.1 or WP_019160144.1

37. 3-hydroxyacyl-CoA dehydrogenase (3-oxohexadecanoyl-CoA), EC 1.1.1.35
   3-Oxohexadecanoyl-CoA + H+ + NADH ⇌ (S)-3-Hydroxyhexadecanoyl-CoA + NAD+  (cytosol)
   Genes: WP_019158135.1 or WP_019159064.1

38. 3-hydroxyacyl-CoA dehydrogenase (3-oxohexadecanoyl-CoA), EC 1.1.1.35
   (S)-3-Hydroxyhexadecanoyl-CoA + NAD+ → 3-Oxohexadecanoyl-CoA + H+ + NADH  (cytosol)
   Genes: WP_019158135.1 or WP_019159066.1

39. Acetyl-CoA acyltransferase (hexadecanoyl-CoA), (r)
   3-Oxooctadecanoyl-CoA + CoA ⇌ Acetyl-CoA + Palmitoyl-CoA (n-C16:0CoA)  (cytosol)
   Genes: WP_019157424.1 or WP_019158074.1 or WP_019158576.1 or WP_019160144.1

40. Acetyl-CoA carboxylase, EC 6.4.1.2
   Acetyl-CoA + ATP + Bicarbonate → ADP + H+ + Malonyl-CoA + Phosphate  (cytosol)
   Genes: WP_019157500.1 and WP_019159153.1

41. Malonyl-CoA-ACP transacylase, EC 2.3.1.86
   Acyl carrier protein + Malonyl-CoA ⇌ CoA + Malonyl-[acyl-carrier protein]  (cytosol)
   Genes: WP_019157304.1

42. Beta-ketoacyl-ACP synthase, EC 2.3.1.86
   Acetyl-ACP + H+ + Malonyl-[acyl-carrier protein] → Acyl carrier protein + Acetoacetyl-ACP + CO2  (cytosol)
   Genes: WP_019159680.1

43. Acetyl-CoA ACP transacylase, EC 2.3.1.86
   Acyl carrier protein + Acetyl-CoA ⇌ Acetyl-ACP + CoA  (cytosol)
   Genes: WP_019159680.1

44. Beta-ketoacyl-ACP synthase (2), EC 2.3.1.180
   Acetyl-CoA + H+ + Malonyl-[acyl-carrier protein] → Acetoacetyl-ACP + CO2 + CoA  (cytosol)
   Genes: WP_019159680.1

45. 3-hydroxy-myristoyl-ACP synthesis
   Dodecanoyl-ACP (n-C12:0ACP) + 2 H+ + Malonyl-[acyl-carrier protein] + NADPH → (R)-3-Hydroxytetradecanoyl-[acyl-carrier protein] + Acyl carrier protein + CO2 + NADP+  (cytosol)
   Genes: WP_019159680.1 and WP_019159814.1

46. Malonyl-ACP decarboxylase, EC 4.1.1.87
   H+ + Malonyl-[acyl-carrier protein] → Acetyl-ACP + CO2  (cytosol)
   Genes: WP_019157301.1 or WP_019159680.1

47. Acetyl-CoA C-acyltransferase (decanoyl-CoA) (r), EC 2.3.1.9
   3-Oxododecanoyl-CoA + CoA → Acetyl-CoA + Decanoyl-CoA (n-C10:0CoA)  (cytosol)
   Genes: WP_019157424.1 or WP_019158074.1 or WP_019160144.1

48. 3-hydroxyacyl-CoA dehydrogenase (3-oxododecanoyl-CoA), EC 1.1.1.35
   3-Oxododecanoyl-CoA + H+ + NADH ⇌ (S)-3-Hydroxydodecanoyl-CoA + NAD+  (cytosol)
   Genes: WP_019158135.1 or WP_019159064.1

49. 3-hydroxyacyl-CoA dehydrogenase (3-oxododecanoyl-CoA), EC 1.1.1.35
   (S)-3-Hydroxydodecanoyl-CoA + NAD+ → 3-Oxododecanoyl-CoA + H+ + NADH  (cytosol)
   Genes: WP_019158135.1 or WP_019159066.1

50. 3-hydroxyacyl-CoA dehydrogenase (3-oxooctadecanoyl-CoA), peroxisomal, EC 1.1.1.35
   3-Oxooctadecanoyl-CoA + H+ + NADH ⇌ (S)-3-Hydroxyoctadecanoyl-CoA + NAD+  (cytosol)
   Genes: WP_019158135.1 or WP_019159064.1

51. 3-hydroxyacyl-CoA dehydrogenase (3-oxooctadecanoyl-CoA), EC 1.1.1.35
   (S)-3-Hydroxyoctadecanoyl-CoA + NAD+ → 3-Oxooctadecanoyl-CoA + H+ + NADH  (cytosol)
   Genes: WP_019158135.1

Genes: WP_019157424.1, WP_019157787.1, WP_019158074.1, WP_019159811.1, WP_019160144.1, WP_026077332.1, WP_019158576.1, WP_019157500.1, WP_019159153.1, WP_019157677.1, WP_019158292.1, WP_019158293.1, WP_019159164.1, WP_019160134.1, WP_026077288.1, WP_019159680.1, WP_019158135.1, WP_019158220.1, WP_019158337.1, WP_019158508.1, WP_019158912.1, WP_019159004.1, WP_019160128.1, WP_019157872.1, WP_019159064.1, WP_019159066.1, WP_019159814.1, WP_019157301.1, WP_019157304.1

Subsystem: Membrane Lipid Metabolism